Alanine and Aspartate Metabolism in an organism or community that the file does not name
Subsystem of 118 (SBRG/bigg_models), a genome-scale metabolic model of an organism or community that the file does not name. It holds 10 reactions and 13 genes.

1. Alanine racemase, EC 5.1.1.1
   L-Alanine <-> D-Alanine  (cytosol)
   Genes: B21_01175 or B21_03885

2. D-Amino acid dehydrogenase, EC 1.4.99.1
   FAD + D-Alanine + H2O -> Ammonium + Pyruvate + FADH2  (cytosol)
   Genes: B21_01174

3. L-alanine transaminase, EC 2.6.1.2
   L-Alanine + 2-Oxoglutarate <-> Pyruvate + L-Glutamate  (cytosol)
   Genes: B21_02175 or B21_02250

4. Aspartate transaminase, EC 2.6.1.1
   2-Oxoglutarate + L-Aspartate <-> L-Glutamate + Oxaloacetate  (cytosol)
   Genes: B21_00939

5. L-asparaginase, EC 3.5.1.1, 3.5.1.38, 3.5.5.4
   L-Asparagine + H2O -> Ammonium + L-Aspartate  (periplasm)
   Genes: B21_02750

6. VPAMT
   L-Alanine + 3-Methyl-2-oxobutanoate -> L-Valine + Pyruvate  (cytosol)
   Genes: ECBD_0162

7. L-asparaginase, EC 3.5.1.1, 3.5.1.38, 3.5.5.4
   L-Asparagine + H2O -> Ammonium + L-Aspartate  (cytosol)
   Genes: B21_01724 or B21_00812

8. Asparagine synthase (glutamine-hydrolysing), EC 6.3.5.4
   L-Glutamine + H2O + ATP + L-Aspartate -> L-Asparagine + AMP + Diphosphate + L-Glutamate + H+  (cytosol)
   Genes: B21_00622

9. Asparagine synthetase, EC 6.3.1.1, 6.3.5.4
   ATP + L-Aspartate + Ammonium -> AMP + Diphosphate + L-Asparagine + H+  (cytosol)
   Genes: B21_03572

10. L-aspartase, EC 4.3.1.1
   L-Aspartate -> Ammonium + Fumarate  (cytosol)
   Genes: B21_03971